One subsystem of bin_018 (David-Lee86/min-com-choc), a genome-scale metabolic model of an organism or community that the file does not name: 6 reactions and 9 genes.

1. GTP 8,9-lyase (cyclic pyranopterin monophosphate-forming)
   S-adenosyl-L-methionine + GTP + a reduced two electron carrier -> (8S)-3',8-cyclo-7,8-dihydroguanosine 5'-triphosphate + L-methionine + 5'-deoxyadenosine + an oxidized electron carrier + H+  (cytosol)
   Genes: bin_018_contig122_6557_7486_+

2. RXN-17809
   (8S)-3',8-cyclo-7,8-dihydroguanosine 5'-triphosphate -> cyclic pyranopterin phosphate + diphosphate  (cytosol)
   Genes: bin_018_contig122_7505_7987_+

3. MPT synthase
   cyclic pyranopterin phosphate + 2 a thiocarboxylated + H2O -> molybdopterin + 2 a small subunit of molybdopterin synthase + 4 H+  (cytosol)
   Genes: bin_018_contig122_8809_9309_+

4. ATP:molybdopterin-synthase adenylyltransferase
   a small subunit of molybdopterin synthase + ATP + H+ -> a carboxy-adenylated + diphosphate  (cytosol)

5. Cnx5 (gene name)
   a carboxy-adenylated + a [molybdopterin synthase sulfurtransferase]-S-sulfanyl-L-cysteine + a reduced two electron carrier -> a thiocarboxylated + a [molybdopterin synthase sulfurtransferase]-L-cysteine + AMP + an oxidized electron carrier + H+  (cytosol)

6. IscS
   L-cysteine + a [molybdopterin synthase sulfurtransferase]-L-cysteine -> L-alanine + a [molybdopterin synthase sulfurtransferase]-S-sulfanyl-L-cysteine  (cytosol)
   Genes: (bin_018_contig180_3281_4054_+) or (bin_018_contig180_1967_2338_+) or (bin_018_contig180_4153_4347_+) or (bin_018_contig117_4884_5489_-) or (bin_018_contig180_3071_3202_+) or (bin_018_contig180_2343_3065_+)

Genes: bin_018_contig122_8809_9309_+, bin_018_contig122_7505_7987_+, bin_018_contig122_6557_7486_+, bin_018_contig180_3281_4054_+, bin_018_contig180_1967_2338_+, bin_018_contig180_4153_4347_+, bin_018_contig117_4884_5489_-, bin_018_contig180_3071_3202_+, bin_018_contig180_2343_3065_+

Subsystem: molybdopterin biosynthesis